A KEGG organism pathway
Organism: Rhodococcus sp. M8 (Prokaryotes > Bacteria > Actinomycetota > Rhodococcus)
Derived from the reference map by orthology, which does not show that the pathway is active here.
Only part of this genome's gene assignments is listed here.

## Reactions
* 7-Methyl-3-oxo-6-octenoyl-CoA => 5-Methylhex-4-enoyl-CoA. 7-Methyl-3-oxo-6-octenoyl-CoA + CoA <=> 5-Methylhex-4-enoyl-CoA + Acetyl-CoA (R08091, EC 2.3.1.16). Catalysed by acetyl-CoA acyltransferase: ISO16_15385, ISO16_19685.
* (2E)-5-Methylhexa-2,4-dienoyl-CoA => 3-Hydroxy-5-methylhex-4-enoyl-CoA. (2E)-5-Methylhexa-2,4-dienoyl-CoA + H2O <=> 3-Hydroxy-5-methylhex-4-enoyl-CoA (R08093, EC 4.2.1.17). Catalysed by enoyl-CoA hydratase: ISO16_27565.
* 5-Methyl-3-oxo-4-hexenoyl-CoA => 3-Methylcrotonyl-CoA. 5-Methyl-3-oxo-4-hexenoyl-CoA + CoA <=> 3-Methylcrotonyl-CoA + Acetyl-CoA (R08095, EC 2.3.1.16). Catalysed by acetyl-CoA acyltransferase: ISO16_15385, ISO16_19685.
* cis-2-Methyl-5-isopropylhexa-2,5-dienoyl-CoA => 3-Hydroxy-2,6-dimethyl-5-methylene-heptanoyl-CoA. cis-2-Methyl-5-isopropylhexa-2,5-dienoyl-CoA + H2O <=> 3-Hydroxy-2,6-dimethyl-5-methylene-heptanoyl-CoA (R06411, EC 4.2.1.17). Catalysed by enoyl-CoA hydratase: ISO16_27565.
* trans-2-Methyl-5-isopropylhexa-2,5-dienoyl-CoA => 3-Hydroxy-2,6-dimethyl-5-methylene-heptanoyl-CoA. trans-2-Methyl-5-isopropylhexa-2,5-dienoyl-CoA + H2O <=> 3-Hydroxy-2,6-dimethyl-5-methylene-heptanoyl-CoA (R06412, EC 4.2.1.17). Catalysed by enoyl-CoA hydratase: ISO16_27565.

Name of this pathway: Pinene, camphor and geraniol degradation - Rhodococcus sp. M8
KEGG pathway rhmm00907
Class: Metabolism > Metabolism of terpenoids and polyketides
